# Biosynthesis of cofactors - Mycolicibacterium farcinogenes (part 2 of 2)
KEGG pathway mfg01240
Organism: Mycolicibacterium farcinogenes (Prokaryotes > Bacteria > Actinomycetota > Mycolicibacterium)
The steps and any description are KEGG's general ones. This genome's genes are matched to them by orthology.

## Menaquinone biosynthesis, chorismate (+ polyprenyl-PP) => menaquinol (module M00116, partly present)
(6) 2-Succinylbenzoyl-CoA => 1,4-Dihydroxy-2-naphthoyl-CoA. 2-Succinylbenzoyl-CoA <=> 1,4-Dihydroxy-2-naphthoyl-CoA + H2O (R07263, EC 4.1.3.36). Catalysed by naphthoate synthase: K6L26_26605.
(7) 1,4-Dihydroxy-2-naphthoyl-CoA => 1,4-Dihydroxy-2-naphthoate. 1,4-Dihydroxy-2-naphthoyl-CoA + H2O <=> 1,4-Dihydroxy-2-naphthoate + CoA (R07262, EC 3.1.2.28). Catalysed by 1,4-dihydroxy-2-naphthoyl-CoA hydrolase: K6L26_15400.
(8) 1,4-Dihydroxy-2-naphthoate + all-trans-Polyprenyl diphosphate => Demethylmenaquinol. all-trans-Polyprenyl diphosphate + 1,4-Dihydroxy-2-naphthoate <=> Demethylmenaquinol + Diphosphate + CO2 (R10757, EC 2.5.1.74). Catalysed by 1,4-dihydroxy-2-naphthoate polyprenyltransferase: K6L26_26700.
(9) Demethylmenaquinol => Menaquinol. Demethylmenaquinol + S-Adenosyl-L-methionine <=> Menaquinol + S-Adenosyl-L-homocysteine (R09736, EC 2.1.1.163). Catalysed by demethylmenaquinone methyltransferase / 2-methoxy-6-polyprenyl-1,4-benzoquinol methylase: K6L26_26500.

## Tetrahydrofolate biosynthesis, mediated by ribA and trpF, GTP => THF (module M00840, partly present)
(1) GTP => 2,5-Diamino-6-(5-phospho-D-ribosylamino)pyrimidin-4(3H)-one. Reaction R00425 (K6L26_18100), as in step 1 of module M00125.
(2) 2,5-Diamino-6-(5-phospho-D-ribosylamino)pyrimidin-4(3H)-one => Dihydroneopterin phosphate. Reaction R11072. No gene is listed for this step.
(3) Dihydroneopterin phosphate => 7,8-Dihydroneopterin. Reaction R04621. No gene is listed for this step.
(4) 7,8-Dihydroneopterin => 6-(Hydroxymethyl)-7,8-dihydropterin. 7,8-Dihydroneopterin <=> Glycolaldehyde + 6-(Hydroxymethyl)-7,8-dihydropterin (R03504, EC 4.1.2.25). Catalysed by 7,8-dihydroneopterin aldolase/epimerase/oxygenase: folB (K6L26_04900).
(5) 6-(Hydroxymethyl)-7,8-dihydropterin => 6-Hydroxymethyl-7,8-dihydropterin diphosphate. ATP + 6-(Hydroxymethyl)-7,8-dihydropterin <=> AMP + 6-Hydroxymethyl-7,8-dihydropterin diphosphate (R03503, EC 2.7.6.3). Catalysed by 2-amino-4-hydroxy-6-hydroxymethyldihydropteridine diphosphokinase: folK (K6L26_04905).
(6) From the product of step 4: 6-(Hydroxymethyl)-7,8-dihydropterin => Dihydropteroate. 6-(Hydroxymethyl)-7,8-dihydropterin + 4-Aminobenzoate <=> Dihydropteroate + H2O (R03066, EC 2.5.1.15). Catalysed by dihydropteroate synthase: folP (K6L26_04895), folP (K6L26_09655).
(7) From the product of step 5: 6-Hydroxymethyl-7,8-dihydropterin diphosphate => Dihydropteroate. 6-Hydroxymethyl-7,8-dihydropterin diphosphate + 4-Aminobenzoate <=> Diphosphate + Dihydropteroate (R03067, EC 2.5.1.15). Catalysed by dihydropteroate synthase: folP.
(8) Dihydropteroate => Dihydrofolate. ATP + Dihydropteroate + L-Glutamate <=> ADP + Orthophosphate + Dihydrofolate (R02237, EC 6.3.2.12, 6.3.2.17). Catalysed by dihydrofolate synthase / folylpolyglutamate synthase: K6L26_12085.
(9) Dihydrofolate <=> Tetrahydrofolate. Tetrahydrofolate + NAD+ <=> Dihydrofolate + NADH + H+ (R00936, EC 1.5.1.3). Catalysed by dihydrofolate reductase: K6L26_19660. Alternatively: Tetrahydrofolate + NADP+ <=> Dihydrofolate + NADPH + H+ (R00939, EC 1.5.1.3). Catalysed by dihydrofolate reductase: K6L26_19660.

## De novo pyrimidine biosynthesis, glutamine (+ PRPP) => UMP (module M00051, partly present)
(1) L-Glutamine => Carbamoyl phosphate. 2 ATP + L-Glutamine + HCO3- + H2O <=> 2 ADP + Orthophosphate + L-Glutamate + Carbamoyl phosphate (R00575, EC 6.3.5.5). Catalysed by carbamoyl-phosphate synthase large subunit: carB (K6L26_18235); carbamoyl-phosphate synthase small subunit: carA (K6L26_18240).
(2) Carbamoyl phosphate => N-Carbamoyl-L-aspartate. Carbamoyl phosphate + L-Aspartate <=> Orthophosphate + N-Carbamoyl-L-aspartate (R01397, EC 2.1.3.2). Catalysed by aspartate carbamoyltransferase catalytic subunit: K6L26_18255.
(3) N-Carbamoyl-L-aspartate => (S)-Dihydroorotate. (S)-Dihydroorotate + H2O <=> N-Carbamoyl-L-aspartate (R01993, EC 3.5.2.3). Catalysed by dihydroorotase: K6L26_18250.
(4) (S)-Dihydroorotate => Orotate. (S)-Dihydroorotate + Quinone <=> Orotate + Hydroquinone (R01868, EC 1.3.5.2). Catalysed by dihydroorotate dehydrogenase: K6L26_14070.
(5) Orotate + 5-Phospho-alpha-D-ribose 1-diphosphate => Orotidine 5'-phosphate. Orotidine 5'-phosphate + Diphosphate <=> Orotate + 5-Phospho-alpha-D-ribose 1-diphosphate (R01870, EC 2.4.2.10). Catalysed by orotate phosphoribosyltransferase: K6L26_02390.
(6) Orotidine 5'-phosphate => UMP. Orotidine 5'-phosphate <=> UMP + CO2 (R00965, EC 4.1.1.23). Catalysed by orotidine-5'-phosphate decarboxylase: pyrF (K6L26_18230).

## Thiamine biosynthesis, prokaryotes, AIR (+ DXP/glycine) => TMP/TPP (module M00895, partly present)
(1) Sulfur-carrier protein => Adenylyl-[sulfur-carrier protein]. Reaction R07459. No gene is listed for this step.
(2) Adenylyl-[sulfur-carrier protein] => Thiocarboxy-[sulfur-carrier protein]. Reaction R07461. No gene is listed for this step.
(3) New starting compound: Glycine => Iminoglycine. Glycine + Oxygen <=> Iminoglycine + Hydrogen peroxide (R07463, EC 1.4.3.19). Catalysed by glycine oxidase: thiO (K6L26_27945).
(4) 1-Deoxy-D-xylulose 5-phosphate + Iminoglycine + Thiocarboxy-[sulfur-carrier protein] => 2-[(2R,5Z)-2-Carboxy-4-methylthiazol-5(2H)-ylidene]ethyl phosphate. 1-Deoxy-D-xylulose 5-phosphate + Iminoglycine + Thiocarboxy-[sulfur-carrier protein] <=> 2-[(2R,5Z)-2-Carboxy-4-methylthiazol-5(2H)-ylidene]ethyl phosphate + Sulfur-carrier protein + 2 H2O (R10247, EC 2.8.1.10). Catalysed by thiazole synthase: K6L26_27935.
(5) 2-[(2R,5Z)-2-Carboxy-4-methylthiazol-5(2H)-ylidene]ethyl phosphate => 2-(2-Carboxy-4-methylthiazol-5-yl)ethyl phosphate. Reaction R09977. No gene is listed for this step.
(6) New starting compound: Aminoimidazole ribotide => 4-Amino-2-methyl-5-(phosphooxymethyl)pyrimidine. Aminoimidazole ribotide + S-Adenosyl-L-methionine <=> 4-Amino-2-methyl-5-(phosphooxymethyl)pyrimidine + 5'-Deoxyadenosine + L-Methionine + Formate + CO (R03472, EC 4.1.99.17). Catalysed by phosphomethylpyrimidine synthase: thiC (K6L26_27485).
(7) 4-Amino-2-methyl-5-(phosphooxymethyl)pyrimidine => 4-Amino-5-hydroxymethyl-2-methylpyrimidine diphosphate. ATP + 4-Amino-2-methyl-5-(phosphooxymethyl)pyrimidine <=> ADP + 4-Amino-5-hydroxymethyl-2-methylpyrimidine diphosphate (R04509, EC 2.7.4.7). Catalysed by hydroxymethylpyrimidine/phosphomethylpyrimidine kinase: thiD (K6L26_27490).
(8) 4-Amino-5-hydroxymethyl-2-methylpyrimidine diphosphate + 2-(2-Carboxy-4-methylthiazol-5-yl)ethyl phosphate => Thiamin monophosphate. 4-Amino-5-hydroxymethyl-2-methylpyrimidine diphosphate + 2-(2-Carboxy-4-methylthiazol-5-yl)ethyl phosphate <=> Thiamin monophosphate + Diphosphate + CO2 (R10712, EC 2.5.1.3). Catalysed by thiamine-phosphate pyrophosphorylase: thiE (K6L26_27950).
(9) Thiamin monophosphate => Thiamin diphosphate. ATP + Thiamin monophosphate <=> ADP + Thiamin diphosphate (R00617, EC 2.7.4.16). Catalysed by thiamine-monophosphate kinase: K6L26_20795.

## Molybdenum cofactor biosynthesis, GTP => molybdenum cofactor (module M00880, partly present)
(1) GTP => (8S)-3',8-Cyclo-7,8-dihydroguanosine 5'-triphosphate. GTP + S-Adenosyl-L-methionine + Reduced acceptor <=> (8S)-3',8-Cyclo-7,8-dihydroguanosine 5'-triphosphate + 5'-Deoxyadenosine + L-Methionine + Acceptor (R09394, EC 4.1.99.22). Catalysed by GTP 3',8-cyclase: moaA (K6L26_06790).
(2) (8S)-3',8-Cyclo-7,8-dihydroguanosine 5'-triphosphate => Precursor Z. (8S)-3',8-Cyclo-7,8-dihydroguanosine 5'-triphosphate + H2O <=> Precursor Z + Diphosphate (R11372, EC 4.6.1.17). Catalysed by cyclic pyranopterin monophosphate synthase: moaC (K6L26_06765).
(3) Precursor Z => Molybdopterin. Precursor Z + 2 Thiocarboxy-[sulfur-carrier protein] <=> Molybdopterin + 2 Sulfur-carrier protein (R09395, EC 2.8.1.12). Catalysed by molybdopterin synthase catalytic subunit: K6L26_06775.
(4) Molybdopterin => Adenylated molybdopterin. Reaction R09726. No gene is listed for this step.
(5) Adenylated molybdopterin => Molybdoenzyme molybdenum cofactor. Adenylated molybdopterin + Molybdate <=> Molybdoenzyme molybdenum cofactor + AMP + H2O (R09735, EC 2.10.1.1). Catalysed by molybdopterin molybdotransferase: K6L26_07935, K6L26_27270.

## C1-unit interconversion, prokaryotes (module M00140, partly present)
(1) Tetrahydrofolate => 5,10-Methylenetetrahydrofolate. 5,10-Methylenetetrahydrofolate + Glycine + H2O <=> Tetrahydrofolate + L-Serine (R00945, EC 2.1.2.1). Catalysed by glycine hydroxymethyltransferase: K6L26_08935.
(2) 5,10-Methylenetetrahydrofolate <=> 5,10-Methenyltetrahydrofolate. 5,10-Methylenetetrahydrofolate + NADP+ <=> 5,10-Methenyltetrahydrofolate + NADPH (R01220, EC 1.5.1.5). Catalysed by methylenetetrahydrofolate dehydrogenase (NADP+) / methenyltetrahydrofolate cyclohydrolase: K6L26_24285, K6L26_30915.
(3) 5,10-Methenyltetrahydrofolate <=> 10-Formyltetrahydrofolate. 5,10-Methenyltetrahydrofolate + H2O <=> 10-Formyltetrahydrofolate + H+ (R01655, EC 3.5.4.9). Catalysed by methylenetetrahydrofolate dehydrogenase (NADP+) / methenyltetrahydrofolate cyclohydrolase: K6L26_24285, K6L26_30915.
(4) 10-Formyltetrahydrofolate => Tetrahydrofolate. Reaction R00943. No gene is listed for this step.

## Further reactions
Cobalt-sirohydrochlorin => Cobalt-factor III. Cobalt-sirohydrochlorin + S-Adenosyl-L-methionine <=> Cobalt-factor III + S-Adenosyl-L-homocysteine (R05808, EC 2.1.1.151). Catalysed by precorrin-2 C20-methyltransferase / precorrin-3B C17-methyltransferase: K6L26_14415.
Cobalt-precorrin 4 => Cobalt-precorrin 5A. Cobalt-precorrin 4 + S-Adenosyl-L-methionine <=> Cobalt-precorrin 5A + S-Adenosyl-L-homocysteine (R05810, EC 2.1.1.271). Catalysed by precorrin-4/cobalt-precorrin-4 C11-methyltransferase: cobM.
Cobalt-precorrin 6 => Cobalt-dihydro-precorrin 6. Cobalt-precorrin 6 + NADH + H+ <=> Cobalt-dihydro-precorrin 6 + NAD+ (R05812, EC 1.3.1.106). Catalysed by precorrin-6A/cobalt-precorrin-6A reductase: K6L26_14400.
Cobalt-dihydro-precorrin 6 => Cobalt-precorrin 7. Cobalt-dihydro-precorrin 6 + S-Adenosyl-L-methionine <=> Cobalt-precorrin 7 + S-Adenosyl-L-homocysteine + CO2 (R07774, EC 2.1.1.196). Catalysed by precorrin-6B C5,15-methyltransferase / cobalt-precorrin-6B C5,C15-methyltransferase: cbiE.
Cobalt-precorrin 7 => Cobalt-precorrin 8. Cobalt-precorrin 7 + S-Adenosyl-L-methionine <=> Cobalt-precorrin 8 + S-Adenosyl-L-homocysteine (R07775, EC 2.1.1.289). Catalysed by precorrin-6B C5,15-methyltransferase / cobalt-precorrin-6B C5,C15-methyltransferase: cbiE.
Cobalt-precorrin 8 <=> Cobyrinate (R05814, EC 5.4.99.60). Catalysed by precorrin-8X/cobalt-precorrin-8 methylmutase: K6L26_14420.
Cobyrinate => Cob(II)yrinate a,c diamide. Cobyrinate + 2 L-Glutamine + 2 ATP + 2 H2O <=> Cob(II)yrinate a,c diamide + 2 L-Glutamate + 2 ADP + 2 Orthophosphate (R05815, EC 6.3.5.11). Catalysed by cobyrinic acid a,c-diamide synthase: K6L26_19930.
3-Ketoglutaryl-[acp] methyl ester => 3-Hydroxyglutaryl-[acp] methyl ester. 3-Ketoglutaryl-[acp] methyl ester + NADPH + H+ <=> 3-Hydroxyglutaryl-[acp] methyl ester + NADP+ (R10116, EC 1.1.1.100). Catalysed by 3-oxoacyl-[acyl-carrier protein] reductase: K6L26_10950, K6L26_11020, K6L26_12930, fabG (K6L26_21755), K6L26_22565, K6L26_27720, K6L26_29905, fabG (K6L26_30250).
3-Ketopimeloyl-[acp] methyl ester => 3-Hydroxypimeloyl-[acp] methyl ester. 3-Ketopimeloyl-[acp] methyl ester + NADPH + H+ <=> 3-Hydroxypimeloyl-[acp] methyl ester + NADP+ (R10120, EC 1.1.1.100). Catalysed by 3-oxoacyl-[acyl-carrier protein] reductase: K6L26_10950, K6L26_11020, K6L26_12930, fabG, K6L26_22565, K6L26_27720, K6L26_29905.
2-Methoxy-6-all-trans-polyprenyl-1,4-benzoquinol => 5-Methoxy-2-methyl-3-(all-trans-polyprenyl)benzene-1,4-diol. S-Adenosyl-L-methionine + 2-Methoxy-6-all-trans-polyprenyl-1,4-benzoquinol <=> S-Adenosyl-L-homocysteine + 5-Methoxy-2-methyl-3-(all-trans-polyprenyl)benzene-1,4-diol (R09737, EC 2.1.1.201). Catalysed by demethylmenaquinone methyltransferase / 2-methoxy-6-polyprenyl-1,4-benzoquinol methylase: K6L26_26500.
D-Fructose 6-phosphate => D-Mannose 6-phosphate. D-Mannose 6-phosphate <=> D-Fructose 6-phosphate (R00772, EC 5.3.1.8). Catalysed by mannose-6-phosphate isomerase: manA (K6L26_23165).
D-Mannose 1-phosphate => GDP-mannose. GTP + D-Mannose 1-phosphate <=> Diphosphate + GDP-mannose (R00885, EC 2.7.7.13). Catalysed by mannose-1-phosphate guanylyltransferase: K6L26_23215.
D-Glucose 1-phosphate => UDP-glucose. UTP + D-Glucose 1-phosphate <=> Diphosphate + UDP-glucose (R00289, EC 2.7.7.9). Catalysed by UTP--glucose-1-phosphate uridylyltransferase: K6L26_03955, K6L26_07930.
UDP-glucose => UDP-glucuronate. UDP-glucose + H2O + 2 NAD+ <=> UDP-glucuronate + 2 NADH + 2 H+ (R00286, EC 1.1.1.22). Catalysed by UDPglucose 6-dehydrogenase: K6L26_23505, K6L26_28485.
2-Oxo-3-hydroxy-4-phosphobutanoate <=> O-Phospho-4-hydroxy-L-threonine. O-Phospho-4-hydroxy-L-threonine + 2-Oxoglutarate <=> 2-Oxo-3-hydroxy-4-phosphobutanoate + L-Glutamate (R05085, EC 2.6.1.52). Catalysed by phosphoserine aminotransferase: serC (K6L26_06855).
Pyridoxine phosphate => Pyridoxal phosphate. Pyridoxine phosphate + Oxygen <=> Hydrogen peroxide + Pyridoxal phosphate (R00278, EC 1.4.3.5). Catalysed by pyridoxamine 5'-phosphate oxidase: pdxH (K6L26_06905).
(2S)-2-Phospholactate => (2S)-Lactyl-2-diphospho-5'-guanosine. (2S)-2-Phospholactate + GTP <=> (2S)-Lactyl-2-diphospho-5'-guanosine + Diphosphate (R09397, EC 2.7.7.68). Catalysed by 2-phospho-L-lactate/phosphoenolpyruvate guanylyltransferase: cofC (K6L26_20825).
(2S)-Lactyl-2-diphospho-5'-guanosine + 7,8-Didemethyl-8-hydroxy-5-deazariboflavin => Coenzyme F420-0. 7,8-Didemethyl-8-hydroxy-5-deazariboflavin + (2S)-Lactyl-2-diphospho-5'-guanosine <=> Coenzyme F420-0 + GMP (R09398, EC 2.7.8.28). Catalysed by LPPG:FO 2-phospho-L-lactate transferase: cofD (K6L26_23195).
3-Aminopropanal => beta-Alanine. 3-Aminopropanal + NAD+ + H2O <=> beta-Alanine + NADH + H+ (R00904, EC 1.2.1.3). Catalysed by aldehyde dehydrogenase (NAD+): K6L26_06115, K6L26_09125, K6L26_11230, K6L26_11280, K6L26_18280, K6L26_20225, K6L26_21565, K6L26_27740, K6L26_30030, K6L26_30105.
8-Amino-7-(carboxyamino)nonanoate => Dethiobiotin. 8-Amino-7-(carboxyamino)nonanoate + ATP <=> Dethiobiotin + ADP + Orthophosphate (R12934, EC 6.3.3.3). Catalysed by dethiobiotin synthetase: bioD.
L-Glutamate => gamma-L-Glutamyl-L-cysteine. ATP + L-Glutamate + L-Cysteine <=> ADP + Orthophosphate + gamma-L-Glutamyl-L-cysteine (R00894, EC 6.3.2.2). Catalysed by glutamate---cysteine ligase: egtA (K6L26_04000).
D-Ribose 5-phosphate + D-Glyceraldehyde 3-phosphate + L-Glutamine => Pyridoxal phosphate. D-Ribose 5-phosphate + D-Glyceraldehyde 3-phosphate + L-Glutamine <=> Pyridoxal phosphate + L-Glutamate + 3 H2O + Orthophosphate (R10089, EC 4.3.3.6). Catalysed by pyridoxal 5'-phosphate synthase pdxS subunit: pdxS (K6L26_18785), pdxS (K6L26_29430); pyridoxal 5'-phosphate synthase pdxT subunit: pdxT (K6L26_18775).
Chorismate => 4-Amino-4-deoxychorismate. Chorismate + L-Glutamine <=> 4-Amino-4-deoxychorismate + L-Glutamate (R01716, EC 2.6.1.85). Catalysed by para-aminobenzoate synthetase component II: K6L26_01140; para-aminobenzoate synthetase component I: K6L26_08075.
4-Amino-4-deoxychorismate => 4-Aminobenzoate. 4-Amino-4-deoxychorismate <=> 4-Aminobenzoate + Pyruvate (R05553, EC 4.1.3.38). Catalysed by 4-amino-4-deoxychorismate lyase: K6L26_06365.
Phylloquinone => Phylloquinol. Phylloquinone + NADH + H+ <=> Phylloquinol + NAD+ (R03816, EC 1.6.5.2). Catalysed by NAD(P)H dehydrogenase (quinone): K6L26_14175, wrbA (K6L26_20915).
Heme => Heme O. Heme + H2O + trans,trans-Farnesyl diphosphate <=> Heme O + Diphosphate (R07411, EC 2.5.1.141). Catalysed by heme o synthase: K6L26_17920.
Heme O => Heme A. Heme O + H2O + 2 Acceptor <=> Heme A + 2 Reduced acceptor (R07412, EC 1.17.99.9). Catalysed by heme a synthase: K6L26_17855.
GTP => 7,8-Dihydroneopterin 3'-triphosphate. GTP + H2O <=> 7,8-Dihydroneopterin 3'-triphosphate + Formate (R00424, EC 3.5.4.16). Catalysed by GTP cyclohydrolase IA: folE (K6L26_04890).
4-Methyl-5-(2-phosphooxyethyl)thiazole + 4-Amino-5-hydroxymethyl-2-methylpyrimidine diphosphate => Thiamin monophosphate. 4-Amino-5-hydroxymethyl-2-methylpyrimidine diphosphate + 4-Methyl-5-(2-phosphooxyethyl)thiazole <=> Diphosphate + Thiamin monophosphate (R03223, EC 2.5.1.3). Catalysed by thiamine-phosphate pyrophosphorylase: thiE.
Menaquinone => Menaquinol. Menaquinone + H+ + NADH <=> Menaquinol + NAD+ (R02964, EC 1.6.5.2). Catalysed by NAD(P)H dehydrogenase (quinone): K6L26_14175, wrbA.
NAD+ => NADP+. ATP + NAD+ <=> ADP + NADP+ (R00104, EC 2.7.1.23). Catalysed by NAD+ kinase: K6L26_14860.
Dihydrofolate <=> Folate. Dihydrofolate + NAD+ <=> Folate + NADH + H+ (R02235, EC 1.5.1.3). Catalysed by dihydrofolate reductase: K6L26_19660.
Folate => Tetrahydrofolate. Tetrahydrofolate + 2 NAD+ <=> Folate + 2 NADH + 2 H+ (R00937, EC 1.5.1.3). Catalysed by dihydrofolate reductase: K6L26_19660.
Tetrahydrofolate <=> THF-L-glutamate. ATP + Tetrahydrofolate + L-Glutamate <=> ADP + Orthophosphate + THF-L-glutamate (R00942, EC 6.3.2.17). Catalysed by dihydrofolate synthase / folylpolyglutamate synthase: K6L26_12085.
Folate => Tetrahydrofolate. Tetrahydrofolate + 2 NADP+ <=> Folate + 2 NADPH + 2 H+ (R00940, EC 1.5.1.3). Catalysed by dihydrofolate reductase: K6L26_19660.
Dihydrofolate <=> Folate. Dihydrofolate + NADP+ <=> Folate + NADPH + H+ (R02236, EC 1.5.1.3). Catalysed by dihydrofolate reductase: K6L26_19660.
Thiamine => 5-(2-Hydroxyethyl)-4-methylthiazole + 4-Amino-5-hydroxymethyl-2-methylpyrimidine. Thiamine + H2O <=> 4-Amino-5-hydroxymethyl-2-methylpyrimidine + 5-(2-Hydroxyethyl)-4-methylthiazole + H+ (R02133, EC 3.5.99.2). Catalysed by thiaminase (transcriptional activator TenA): tenA (K6L26_16020).
4-Amino-5-hydroxymethyl-2-methylpyrimidine => 4-Amino-2-methyl-5-(phosphooxymethyl)pyrimidine. ATP + 4-Amino-5-hydroxymethyl-2-methylpyrimidine <=> ADP + 4-Amino-2-methyl-5-(phosphooxymethyl)pyrimidine (R03471, EC 2.7.1.49). Catalysed by hydroxymethylpyrimidine/phosphomethylpyrimidine kinase: thiD.
Enzyme N6-(dihydrolipoyl)lysine <=> Enzyme N6-(lipoyl)lysine. Enzyme N6-(dihydrolipoyl)lysine + NAD+ <=> Enzyme N6-(lipoyl)lysine + NADH + H+ (R07618, EC 1.8.1.4). Catalysed by dihydrolipoyl dehydrogenase: lpdA (K6L26_27075).
Pyridoxal <=> Pyridoxal phosphate. ATP + Pyridoxal <=> ADP + Pyridoxal phosphate (R00174, EC 2.7.1.35). Catalysed by pyridoxine kinase: thiD (K6L26_29185).
L-Methionine => S-Adenosyl-L-methionine. Orthophosphate + Diphosphate + S-Adenosyl-L-methionine <=> ATP + L-Methionine + H2O (R00177, EC 2.5.1.6). Catalysed by S-adenosylmethionine synthetase: metK (K6L26_18200).
Nicotinamide => Nicotinate. Nicotinamide + H2O <=> Nicotinate + Ammonia (R01268, EC 3.5.1.19). Catalysed by nicotinamidase/pyrazinamidase: K6L26_02455.
Nicotinate => Nicotinate D-ribonucleotide. Nicotinate D-ribonucleotide + Diphosphate + ADP + Orthophosphate <=> Nicotinate + 5-Phospho-alpha-D-ribose 1-diphosphate + ATP + H2O + H+ (R01724, EC 6.3.4.21). Catalysed by nicotinate phosphoribosyltransferase: K6L26_10575.
Cob(I)alamin => Cobamide coenzyme. ATP + Cob(I)alamin <=> Triphosphate + Cobamide coenzyme (R01492, EC 2.5.1.17). Catalysed by cob(I)alamin adenosyltransferase: K6L26_10470; cob(I)alamin adenosyltransferase: cobO.
Pyridoxine <=> Pyridoxine phosphate. ATP + Pyridoxine <=> ADP + Pyridoxine phosphate (R01909, EC 2.7.1.35). Catalysed by pyridoxine kinase: thiD.
L-Cysteine => [Enzyme]-S-sulfanylcysteine. [Enzyme]-cysteine + L-Cysteine <=> [Enzyme]-S-sulfanylcysteine + L-Alanine (R07460, EC 2.8.1.7). Catalysed by cysteine desulfurase: K6L26_21020.
Reduced FMN => Dimethylbenzimidazole. Reduced FMN + Oxygen <=> Dimethylbenzimidazole + D-Erythrose 4-phosphate + H2O (R09083, EC 1.13.11.79). Catalysed by 5,6-dimethylbenzimidazole synthase: bluB (K6L26_05260).
7,8-Dihydrobiopterin => Tetrahydrobiopterin. Tetrahydrobiopterin + NADP+ <=> 7,8-Dihydrobiopterin + NADPH + H+ (R11765, EC 1.5.1.3). Catalysed by dihydrofolate reductase: K6L26_19660.
THF-polyglutamate <=> THF-polyglutamate. ATP + THF-polyglutamate(n) + L-Glutamate <=> ADP + Orthophosphate + THF-polyglutamate(n+1) (R04241, EC 6.3.2.17). Catalysed by dihydrofolate synthase / folylpolyglutamate synthase: K6L26_12085.

## Modules complete in this genome
Adenine ribonucleotide biosynthesis, IMP => ADP,ATP (M00049)
Pyrimidine ribonucleotide biosynthesis, UMP => UDP/UTP,CDP/CTP (M00052)
NAD biosynthesis, aspartate => quinolinate => NAD (M00115)
Pantothenate biosynthesis, valine/L-aspartate => pantothenate (M00119)
Coenzyme A biosynthesis, pantothenate => CoA (M00120)
Cobalamin biosynthesis, cobyrinate a,c-diamide => cobalamin (M00122)
Biotin biosynthesis, pimeloyl-ACP/CoA => biotin (M00123)
Siroheme biosynthesis, glutamyl-tRNA => siroheme (M00846)
Lipoic acid biosynthesis, plants and bacteria, octanoyl-ACP => dihydrolipoyl-E2/H (M00881)
Heme biosynthesis, bacteria, glutamyl-tRNA => coproporphyrin III => heme (M00926)
Pyridoxal phosphate biosynthesis, R5P + glyceraldehyde-3P + glutamine => pyridoxal-P (M00916)
